SRR9219934.asm1 (Gibbons-Lab/2021_microbiome_course_data): Transport, ABC system
Organism: an organism or community that the file does not name
23 reactions and 27 genes.
The model file names no subsystems; reactions are grouped by the subsystem or pathway that their identifiers have in BiGG, VMH, KEGG or MetaCyc, so a group may be only a fragment of its pathway.

reaction | equation | compartment | EC | gene rule | PMID
4ABUTabcpp: GABA transport via ABC system  periplasm | 4-Aminobutanoate [periplasm] + ATP [cytosol] + H2O [cytosol] → 4-Aminobutanoate [cytosol] + ADP [cytosol] + H+ [cytosol] + Phosphate [cytosol] | several | - | k141_176_56 and k141_23_131 and k141_24_2 | -
ALAGLUabcpp: L Alaninylglutamate  LalaLglu  transport via ABC system  periplasm | L-alanine-L-glutamate [periplasm] + ATP [cytosol] + H2O [cytosol] → L-alanine-L-glutamate [cytosol] + ADP [cytosol] + H+ [cytosol] + Phosphate [cytosol] | several | - | k141_193_24 and k141_193_25 and k141_193_26 and k141_193_27 and k141_193_28 | -
ALAHISabcpp: L Alaninylhistidine  Ala His  transport via ABC system  periplasm | L alaninylhistidine [periplasm] + ATP [cytosol] + H2O [cytosol] → ADP [cytosol] + L alaninylhistidine [cytosol] + H+ [cytosol] + Phosphate [cytosol] | several | - | k141_193_24 and k141_193_25 and k141_193_26 and k141_193_27 and k141_193_28 | -
ALALEUabcpp: L Alaninylleucine  Ala Leu  transport via ABC system  periplasm | L alaninylleucine [periplasm] + ATP [cytosol] + H2O [cytosol] → ADP [cytosol] + L alaninylleucine [cytosol] + H+ [cytosol] + Phosphate [cytosol] | several | - | k141_193_24 and k141_193_25 and k141_193_26 and k141_193_27 and k141_193_28 | -
ALATHRabcpp: L Alaninylthreonine  Ala thr  transport via ABC system  periplasm | L alaninylthreonine [periplasm] + ATP [cytosol] + H2O [cytosol] → ADP [cytosol] + L alaninylthreonine [cytosol] + H+ [cytosol] + Phosphate [cytosol] | several | - | k141_193_24 and k141_193_25 and k141_193_26 and k141_193_27 and k141_193_28 | -
ALATRPabcpp: L Alaninyltryptophan  Ala Trp  transport via ABC system  periplasm | L alaninyltryptophan [periplasm] + ATP [cytosol] + H2O [cytosol] → ADP [cytosol] + L alaninyltryptophan [cytosol] + H+ [cytosol] + Phosphate [cytosol] | several | - | k141_193_24 and k141_193_25 and k141_193_26 and k141_193_27 and k141_193_28 | -
CARNabcpp: Carnosine transport via ABC system  periplasm | ATP [cytosol] + L-Carnosine [periplasm] + H2O [cytosol] → ADP [cytosol] + L-Carnosine [cytosol] + H+ [cytosol] + Phosphate [cytosol] | several | - | k141_193_24 and k141_193_25 and k141_193_26 and k141_193_27 and k141_193_28 | -
DORNabcpp: D Ornithine transport via ABC system  periplasm | ATP [cytosol] + H2O [cytosol] + D-Ornithine [periplasm] → ADP [cytosol] + H+ [cytosol] + D-Ornithine [cytosol] + Phosphate [cytosol] | several | - | k141_170_167 and k141_170_168 and k141_170_169 and k141_176_64 | -
DVALabcpp: D valine transport via ABC system  periplasm | ATP [cytosol] + H2O [cytosol] + D Valine [periplasm] → ADP [cytosol] + H+ [cytosol] + Phosphate [cytosol] + D Valine [cytosol] | several | - | k141_39_100 and k141_39_94 and k141_39_97 and k141_39_98 and k141_39_99 | -
GLYGLNabcpp: L Glycinylglutamine  Gly Gln  transport via ABC system  periplasm | ATP [cytosol] + L glycinylglutamine [periplasm] + H2O [cytosol] → ADP [cytosol] + L glycinylglutamine [cytosol] + H+ [cytosol] + Phosphate [cytosol] | several | - | k141_193_24 and k141_193_25 and k141_193_26 and k141_193_27 and k141_193_28 | -
GLYGLUabcpp: L Glycinylglutamate  Gly Glu  transport via ABC system  periplasm | ATP [cytosol] + L glycinylglutamate [periplasm] + H2O [cytosol] → ADP [cytosol] + L glycinylglutamate [cytosol] + H+ [cytosol] + Phosphate [cytosol] | several | - | k141_193_24 and k141_193_25 and k141_193_26 and k141_193_27 and k141_193_28 | -
GLYGLYabcpp: L Glycinilglycine  Gly Gly  transport via ABC system  periplasm | ATP [cytosol] + Glycylglycine [periplasm] + H2O [cytosol] → ADP [cytosol] + Glycylglycine [cytosol] + H+ [cytosol] + Phosphate [cytosol] | several | - | k141_193_24 and k141_193_25 and k141_193_26 and k141_193_27 and k141_193_28 | -
GLYMETabcpp: L Glycinylmethionine  Gly Met  transport via ABC system  periplasm | ATP [cytosol] + L Glycinylmethionine [periplasm] + H2O [cytosol] → ADP [cytosol] + L Glycinylmethionine [cytosol] + H+ [cytosol] + Phosphate [cytosol] | several | - | k141_193_24 and k141_193_25 and k141_193_26 and k141_193_27 and k141_193_28 | -
GLYPHEabcpp: L Glycinilphenylalanin  Gly Phe  transport via ABC system  periplasm | ATP [cytosol] + Glycylphenylalanine [periplasm] + H2O [cytosol] → ADP [cytosol] + Glycylphenylalanine [cytosol] + H+ [cytosol] + Phosphate [cytosol] | several | - | k141_193_24 and k141_193_25 and k141_193_26 and k141_193_27 and k141_193_28 | -
GLYSERabcpp: L Glycinylserine  Gly Ser  transport via ABC system  periplasm | ATP [cytosol] + L glycinylserine [periplasm] + H2O [cytosol] → ADP [cytosol] + L glycinylserine [cytosol] + H+ [cytosol] + Phosphate [cytosol] | several | - | k141_193_24 and k141_193_25 and k141_193_26 and k141_193_27 and k141_193_28 | -
HISGLYabcpp: L Histidinylglycine  His Gly  transport via ABC system  periplasm | ATP [cytosol] + H2O [cytosol] + L histidinylglycine [periplasm] → ADP [cytosol] + H+ [cytosol] + L histidinylglycine [cytosol] + Phosphate [cytosol] | several | - | k141_193_24 and k141_193_25 and k141_193_26 and k141_193_27 and k141_193_28 | -
HISHISabcpp: L Histidinylhistidine  His His  transport via ABC system  periplasm | ATP [cytosol] + H2O [cytosol] + L histidinylhistidine [periplasm] → ADP [cytosol] + H+ [cytosol] + L histidinylhistidine [cytosol] + Phosphate [cytosol] | several | - | k141_193_24 and k141_193_25 and k141_193_26 and k141_193_27 and k141_193_28 | -
LEULEUabcpp: L leucylleucine  leuleu  transport via ABC system  periplasm | ATP [cytosol] + H2O [cytosol] + Leucylleucine [periplasm] → ADP [cytosol] + H+ [cytosol] + Leucylleucine [cytosol] + Phosphate [cytosol] | several | - | k141_193_24 and k141_193_25 and k141_193_26 and k141_193_27 and k141_193_28 | -
PACALtabcpp: Phenylacetaldehyde transport via ABC system  periplasm | ATP [cytosol] + H2O [cytosol] + Phenylacetaldehyde [periplasm] → ADP [cytosol] + H+ [cytosol] + Phenylacetaldehyde [cytosol] + Phosphate [cytosol] | several | - | k141_176_116 | -
PEAtabcpp: Phenyl ethylamine transport via ABC system  periplasm | ATP [cytosol] + H2O [cytosol] + Phenethylamine [periplasm] → ADP [cytosol] + H+ [cytosol] + Phenethylamine [cytosol] + Phosphate [cytosol] | several | - | k141_176_116 | -
SHEME2abcpp: Siroheme transport via ABC system  periplasm to cytosol | ATP [cytosol] + H2O [cytosol] + Siroheme [periplasm] → ADP [cytosol] + H+ [cytosol] + Phosphate [cytosol] + Siroheme [cytosol] | several | - | k141_39_13 and k141_39_14 and k141_39_18 | -
UREAabcpp: Urea transport via ABC system (periplasm) | ATP [cytosol] + H2O [cytosol] + Urea [periplasm] → ADP [cytosol] + H+ [cytosol] + Phosphate [cytosol] + Urea [cytosol] | several | - | k141_39_100 and k141_39_97 and k141_39_99 | -
pentso3abcpp: Pentanesulfonate transport via ABC system  periplasm | ATP [cytosol] + H2O [cytosol] + Pentanesulfonate [periplasm] → ADP [cytosol] + H+ [cytosol] + Pentanesulfonate [cytosol] + Phosphate [cytosol] | several | - | (k141_183_124 and k141_183_126 and k141_183_127) or (k141_206_124 and k141_206_125 and k141_206_126) | -

Genes: k141_176_56, k141_23_131, k141_24_2, k141_193_24, k141_193_25, k141_193_26, k141_193_27, k141_193_28, k141_170_167, k141_170_168, k141_170_169, k141_176_64, k141_39_100, k141_39_94, k141_39_97, k141_39_98, k141_39_99, k141_176_116, k141_39_13, k141_39_14, k141_39_18, k141_183_124, k141_183_126, k141_183_127, k141_206_124, k141_206_125, k141_206_126